One subsystem of EMBL GEMs Pseudomonas putida PA14H7, a genome-scale metabolic model of Pseudomonas putida PA14H7: 3 reactions and 2 genes.
The model file names no subsystems; reactions are grouped by the subsystem or pathway that their identifiers have in BiGG, VMH, KEGG or MetaCyc, so a group may be only a fragment of its pathway.

reaction | equation | compartment | EC | gene rule | PMID
L-2,3,4,5-tetrahydrodipicolinate N2-acetyltransferase | Acetyl-CoA + H2O + 2,3,4,5-Tetrahydrodipicolinate => CoA + N-Acetyl-L-2-amino-6-oxopimelate | cytosol | 2.3.1.89 | WP_038995360.1 | -
E N-acetyl-L,L-diaminopimelate aminotransferase | L-Glutamate + N-Acetyl-L-2-amino-6-oxopimelate <=> 2-Oxoglutarate + N6-Acetyl-LL-2,6-diaminoheptanedioate | cytosol | 2.6.1.- | WP_038998406.1 | -
N-acetyl-L,L-diaminopimelate deacetylase | H2O + N6-Acetyl-LL-2,6-diaminoheptanedioate <=> LL-2,6-Diaminoheptanedioate + Acetate | cytosol | 3.5.1.47 | - | -

Subsystem: Lysine biosynthesis